One subsystem of bin23.mdl (vicru93/Community-scale-metabolic-modelling-in-AD), a genome-scale metabolic model of an organism or community that the file does not name: 7 reactions and 15 genes.
The model file names no subsystems; reactions are grouped by the subsystem or pathway that their identifiers have in BiGG, VMH, KEGG or MetaCyc, so a group may be only a fragment of its pathway.

reaction | equation | compartment | EC | gene rule | PMID
meso-2,6-diaminoheptanedioate:NADP+ oxidoreductase (deaminating) | H2O + NADP + meso-2,6-Diaminopimelate ⇌ NADPH + NH3 + H+ + L-2-Amino-6-oxopimelate | cytosol | 1.4.1.16 | PetrimonasSp_IBARAKI.CDS.1571_mRNA and PetrimonasSp_IBARAKI.CDS.1571 | -
rxn03012 | L-2-Amino-6-oxopimelate → H2O + H+ + tetrahydrodipicolinate | cytosol | 3.5.99.- | - | -
meso-2,6-diaminoheptanedioate carboxy-lyase (L-lysine-forming) | H+ + meso-2,6-Diaminopimelate → CO2 + L-Lysine | cytosol | 4.1.1.20 | PetrimonasSp_IBARAKI.CDS.1336_mRNA and PetrimonasSp_IBARAKI.CDS.1336 | -
L-aspartate-4-semialdehyde hydro-lyase [adding pyruvate and cyclizing; (2S,4S)-4-hydroxy-2,3,4,5-tetrahydrodipicolinate-forming] | Pyruvate + L-Aspartate4-semialdehyde → H2O + H+ + (2S,4S)-4-Hydroxy-2,3,4,5-tetrahydrodipicolinate | cytosol | 4.3.3.7 | PetrimonasSp_IBARAKI.CDS.463 and PetrimonasSp_IBARAKI.CDS.463_mRNA and PetrimonasSp_IBARAKI.CDS.1130_mRNA and PetrimonasSp_IBARAKI.CDS.1247_mRNA and PetrimonasSp_IBARAKI.CDS.1247 and PetrimonasSp_IBARAKI.CDS.1130 | -
2,3,4,5-tetrahydrodipicolinate:NAD+ 4-oxidoreductase | NADH + H+ + (2S,4S)-4-Hydroxy-2,3,4,5-tetrahydrodipicolinate → H2O + NAD + tetrahydrodipicolinate | cytosol | 1.17.1.8 | - | -
UDP-N-acetylmuramoyl-L-alanyl-D-glutamate:(L)-meso-2,6-diaminoheptanedioate gamma-ligase (ADP-forming) | UDP-N-acetylmuramoyl-L-alanyl-D-glutamate + ATP + meso-2,6-Diaminopimelate → ADP + Phosphate + H+ + UDP-N-acetylmuramoyl-L-alanyl-D-gamma-glutamyl-meso-2-6-diaminopimelate | cytosol | 6.3.2.13 | - | -
UDP-N-acetylmuramoyl-L-alanyl-D-glutamyl-meso-2,6-diaminoheptanedioate:D-alanyl-D-alanine ligase(ADP-forming) | ATP + Ala-Ala + UDP-N-acetylmuramoyl-L-alanyl-D-gamma-glutamyl-meso-2-6-diaminopimelate → ADP + Phosphate + H+ + UDP-N-acetylmuramoyl-L-alanyl-D-glutamyl-6-carboxy-L-lysyl-D-alanyl- D-alanine | cytosol | 6.3.2.10, 6.3.2.15 | PetrimonasSp_IBARAKI.CDS.505_mRNA and PetrimonasSp_IBARAKI.CDS.505 and PetrimonasSp_IBARAKI.CDS.1588 and PetrimonasSp_IBARAKI.CDS.997 and PetrimonasSp_IBARAKI.CDS.997_mRNA | -

Subsystem: Lysine biosynthesis